Shewanella_baltica_S32_bc27__testmultiplegenomes_RAST_fbamodel_SEED_model (TheMEMOLab/SalmonMicrobialGenomeAtlas_SMGA): Amino sugar and nucleotide sugar metabolism
Organism: Shewanella baltica
9 reactions and 11 genes.
The model file names no subsystems; reactions are grouped by the subsystem or pathway that their identifiers have in BiGG, VMH, KEGG or MetaCyc, so a group may be only a fragment of its pathway.

1. N-Acetyl-D-glucosamine-6-phosphate amidohydrolase, EC 3.5.1.25
   H2O + N-Acetyl-D-glucosamine 6-phosphate <-> Acetate + D-Glucosamine phosphate  (cytosol_0)
   Genes: Shewanella_baltica_S32_bc27__testmultiplegenomes.RAST.CDS.1149

2. D glucosamine 6 phosphate aminohydrolase ketol isomerizing, EC 3.5.99.6
   H2O + D-Glucosamine phosphate -> NH3 + D-fructose-6-phosphate  (cytosol_0)
   Genes: Shewanella_baltica_S32_bc27__testmultiplegenomes.RAST.CDS.1148

3. D-Glucosamine 1-phosphate 1,6-phosphomutase, EC 5.4.2.10
   D-Glucosamine1-phosphate <-> D-Glucosamine phosphate  (cytosol_0)
   Genes: Shewanella_baltica_S32_bc27__testmultiplegenomes.RAST.CDS.3051 or Shewanella_baltica_S32_bc27__testmultiplegenomes.RAST.CDS.3433

4. phosphoenolpyruvate N acetyl D mannosamine C 1 carboxyvinyltransferase phosphate hydrolysing 2 carboxy 2 oxoethyl forming, EC 2.5.1.56, 4.1.3.19
   H2O + Phosphoenolpyruvate + N-Acetyl-D-mannosamine -> Phosphate + Neu5Ac  (cytosol_0)
   Genes: Shewanella_baltica_S32_bc27__testmultiplegenomes.RAST.CDS.3156

5. UDP-N-acetylmuramate:NADP+ oxidoreductase, EC 1.1.1.158, 1.3.1.98
   NADP + UDP-MurNAc <-> NADPH + H+ + UDP-N-acetylglucosamine enolpyruvate  (cytosol_0)
   Genes: Shewanella_baltica_S32_bc27__testmultiplegenomes.RAST.CDS.194

6. chitobiose N acetylglucosaminohydrolase, EC 3.2.1.52
   H2O + Chitobiose -> 2 N-Acetyl-D-glucosamine  (cytosol_0)
   Genes: Shewanella_baltica_S32_bc27__testmultiplegenomes.RAST.CDS.1146 or Shewanella_baltica_S32_bc27__testmultiplegenomes.RAST.CDS.2510 or Shewanella_baltica_S32_bc27__testmultiplegenomes.RAST.CDS.1416

7. Acetyl-CoA:D-glucosamine-1-phosphate N-acetyltransferase, EC 2.3.1.157
   Acetyl-CoA + D-Glucosamine1-phosphate -> CoA + H+ + N-Acetyl-D-glucosamine1-phosphate  (cytosol_0)
   Genes: Shewanella_baltica_S32_bc27__testmultiplegenomes.RAST.CDS.4469 and Shewanella_baltica_S32_bc27__testmultiplegenomes.RAST.CDS.4469

8. UTP:N-acetyl-alpha-D-glucosamine-1-phosphate uridylyltransferase, EC 2.7.7.23
   UTP + N-Acetyl-D-glucosamine1-phosphate -> PPi + UDP-N-acetylglucosamine  (cytosol_0)
   Genes: Shewanella_baltica_S32_bc27__testmultiplegenomes.RAST.CDS.4469 and Shewanella_baltica_S32_bc27__testmultiplegenomes.RAST.CDS.4469

9. Phosphoenolpyruvate UDP N acetyl D glucosamine 1 carboxyvinyl transferase, EC 2.5.1.7
   UDP-N-acetylglucosamine + Phosphoenolpyruvate -> Phosphate + UDP-N-acetylglucosamine enolpyruvate  (cytosol_0)
   Genes: Shewanella_baltica_S32_bc27__testmultiplegenomes.RAST.CDS.3756

Genes: Shewanella_baltica_S32_bc27__testmultiplegenomes.RAST.CDS.1149, Shewanella_baltica_S32_bc27__testmultiplegenomes.RAST.CDS.3156, Shewanella_baltica_S32_bc27__testmultiplegenomes.RAST.CDS.1148, Shewanella_baltica_S32_bc27__testmultiplegenomes.RAST.CDS.194, Shewanella_baltica_S32_bc27__testmultiplegenomes.RAST.CDS.3756, Shewanella_baltica_S32_bc27__testmultiplegenomes.RAST.CDS.1146, Shewanella_baltica_S32_bc27__testmultiplegenomes.RAST.CDS.2510, Shewanella_baltica_S32_bc27__testmultiplegenomes.RAST.CDS.1416, Shewanella_baltica_S32_bc27__testmultiplegenomes.RAST.CDS.4469, Shewanella_baltica_S32_bc27__testmultiplegenomes.RAST.CDS.3051, Shewanella_baltica_S32_bc27__testmultiplegenomes.RAST.CDS.3433